# Purine metabolism - Alteromonas mediterranea U4
KEGG pathway amal00230
Organism: Alteromonas mediterranea U4 (Prokaryotes > Bacteria > other Gammaproteobacteria > Alteromonas)
Derived from the reference map by orthology, which does not show that the pathway is active here.
Class: Metabolism > Nucleotide metabolism

[De novo purine biosynthesis, PRPP + glutamine => IMP (module M00048, complete in this genome)]
1) 5-Phospho-alpha-D-ribose 1-diphosphate + L-Glutamine => 5-Phosphoribosylamine. 5-Phosphoribosylamine + Diphosphate + L-Glutamate <=> L-Glutamine + 5-Phospho-alpha-D-ribose 1-diphosphate + H2O (R01072, EC 2.4.2.14). Catalysed by amidophosphoribosyltransferase: I607_11900.
2) 5-Phosphoribosylamine => 5'-Phosphoribosylglycinamide. ATP + 5-Phosphoribosylamine + Glycine <=> ADP + Orthophosphate + 5'-Phosphoribosylglycinamide (R04144, EC 6.3.4.13). Catalysed by phosphoribosylamine---glycine ligase: I607_18420.
3) 5'-Phosphoribosylglycinamide => 5'-Phosphoribosyl-N-formylglycinamide. 10-Formyltetrahydrofolate + 5'-Phosphoribosylglycinamide <=> Tetrahydrofolate + 5'-Phosphoribosyl-N-formylglycinamide (R04325, EC 2.1.2.2). Catalysed by phosphoribosylglycinamide formyltransferase 1: I607_10605.
4) 5'-Phosphoribosyl-N-formylglycinamide => 2-(Formamido)-N1-(5'-phosphoribosyl)acetamidine. ATP + 5'-Phosphoribosyl-N-formylglycinamide + L-Glutamine + H2O <=> ADP + Orthophosphate + 2-(Formamido)-N1-(5'-phosphoribosyl)acetamidine + L-Glutamate (R04463, EC 6.3.5.3). Catalysed by phosphoribosylformylglycinamidine synthase: I607_04710.
5) 2-(Formamido)-N1-(5'-phosphoribosyl)acetamidine => Aminoimidazole ribotide. ATP + 2-(Formamido)-N1-(5'-phosphoribosyl)acetamidine <=> ADP + Orthophosphate + Aminoimidazole ribotide (R04208, EC 6.3.3.1). Catalysed by phosphoribosylformylglycinamidine cyclo-ligase: I607_10600.
6) Aminoimidazole ribotide => 5-Carboxyamino-1-(5-phospho-D-ribosyl)imidazole. ATP + Aminoimidazole ribotide + HCO3- <=> ADP + Orthophosphate + 5-Carboxyamino-1-(5-phospho-D-ribosyl)imidazole (R07404, EC 6.3.4.18). Catalysed by 5-(carboxyamino)imidazole ribonucleotide synthase: I607_02580.
7) 5-Carboxyamino-1-(5-phospho-D-ribosyl)imidazole <=> 1-(5-Phospho-D-ribosyl)-5-amino-4-imidazolecarboxylate (R07405, EC 5.4.99.18). Catalysed by 5-(carboxyamino)imidazole ribonucleotide mutase: I607_02575.
8) 1-(5-Phospho-D-ribosyl)-5-amino-4-imidazolecarboxylate <=> 1-(5'-Phosphoribosyl)-5-amino-4-(N-succinocarboxamide)-imidazole. ATP + 1-(5-Phospho-D-ribosyl)-5-amino-4-imidazolecarboxylate + L-Aspartate <=> ADP + Orthophosphate + 1-(5'-Phosphoribosyl)-5-amino-4-(N-succinocarboxamide)-imidazole (R04591, EC 6.3.2.6). Catalysed by phosphoribosylaminoimidazole-succinocarboxamide synthase: I607_10535.
9) 1-(5'-Phosphoribosyl)-5-amino-4-(N-succinocarboxamide)-imidazole <=> 1-(5'-Phosphoribosyl)-5-amino-4-imidazolecarboxamide. 1-(5'-Phosphoribosyl)-5-amino-4-(N-succinocarboxamide)-imidazole <=> Fumarate + 1-(5'-Phosphoribosyl)-5-amino-4-imidazolecarboxamide (R04559, EC 4.3.2.2). Catalysed by adenylosuccinate lyase: I607_08500.
10) 1-(5'-Phosphoribosyl)-5-amino-4-imidazolecarboxamide => 1-(5'-Phosphoribosyl)-5-formamido-4-imidazolecarboxamide. 10-Formyltetrahydrofolate + 1-(5'-Phosphoribosyl)-5-amino-4-imidazolecarboxamide <=> Tetrahydrofolate + 1-(5'-Phosphoribosyl)-5-formamido-4-imidazolecarboxamide (R04560, EC 2.1.2.3). Catalysed by phosphoribosylaminoimidazolecarboxamide formyltransferase / IMP cyclohydrolase: I607_18410.
11) 1-(5'-Phosphoribosyl)-5-formamido-4-imidazolecarboxamide <=> IMP. IMP + H2O <=> 1-(5'-Phosphoribosyl)-5-formamido-4-imidazolecarboxamide (R01127, EC 3.5.4.10). Catalysed by phosphoribosylaminoimidazolecarboxamide formyltransferase / IMP cyclohydrolase: I607_18410.

[Guanine ribonucleotide biosynthesis, IMP => GDP,GTP (module M00050, complete in this genome)]
1) IMP => Xanthosine 5'-phosphate. IMP + NAD+ + H2O <=> Xanthosine 5'-phosphate + NADH + H+ (R01130, EC 1.1.1.205). Catalysed by IMP dehydrogenase: I607_12940.
2) Xanthosine 5'-phosphate => GMP. ATP + Xanthosine 5'-phosphate + Ammonia <=> AMP + Diphosphate + GMP (R01230, EC 6.3.5.2). Catalysed by GMP synthase (glutamine-hydrolysing): guaA (I607_12935). Alternatively: ATP + Xanthosine 5'-phosphate + L-Glutamine + H2O <=> AMP + Diphosphate + GMP + L-Glutamate (R01231, EC 6.3.5.2). Catalysed by GMP synthase (glutamine-hydrolysing): guaA.
3) GMP <=> GDP. ATP + GMP <=> ADP + GDP (R00332, EC 2.7.4.8). Catalysed by guanylate kinase: gmk (I607_00660).
4) GDP <=> GTP. ATP + GDP <=> ADP + GTP (R00330, EC 2.7.4.6). Catalysed by nucleoside-diphosphate kinase: I607_13000.

[Adenine ribonucleotide biosynthesis, IMP => ADP,ATP (module M00049, complete in this genome)]
1) IMP => N6-(1,2-Dicarboxyethyl)-AMP. GTP + IMP + L-Aspartate <=> GDP + Orthophosphate + N6-(1,2-Dicarboxyethyl)-AMP (R01135, EC 6.3.4.4). Catalysed by adenylosuccinate synthase: I607_02630.
2) N6-(1,2-Dicarboxyethyl)-AMP => AMP. N6-(1,2-Dicarboxyethyl)-AMP <=> Fumarate + AMP (R01083, EC 4.3.2.2). Catalysed by adenylosuccinate lyase: I607_08500.
3) AMP <=> ADP. ATP + AMP <=> 2 ADP (R00127, EC 2.7.4.3). Catalysed by adenylate kinase: I607_12375.
4) ADP <=> ATP. ATP + NDP <=> ADP + Nucleoside triphosphate (R00331, EC 2.7.4.6). Catalysed by nucleoside-diphosphate kinase: I607_13000.

[Deoxyribonucleotide biosynthesis, ADP/GDP/CDP/UDP => dATP/dGTP/dCTP/dUTP (module M00053, complete in this genome)]
1) ADP => dADP. dADP + Thioredoxin disulfide + H2O <=> Thioredoxin + ADP (R02017, EC 1.17.4.1). Catalysed by ribonucleoside-diphosphate reductase alpha chain: I607_10495; ribonucleoside-diphosphate reductase beta chain: nrdB (I607_10500).
2) dADP <=> dATP. ATP + dADP <=> ADP + dATP (R01137, EC 2.7.4.6). Catalysed by nucleoside-diphosphate kinase: I607_13000.
3) New starting compound: GDP => dGDP. dGDP + Thioredoxin disulfide + H2O <=> GDP + Thioredoxin (R02019, EC 1.17.4.1). Catalysed by ribonucleoside-diphosphate reductase alpha chain: I607_10495; ribonucleoside-diphosphate reductase beta chain: nrdB.
4) dGDP <=> dGTP. ATP + dGDP <=> ADP + dGTP (R01857, EC 2.7.4.6). Catalysed by nucleoside-diphosphate kinase: I607_13000.
5) New starting compound: CDP => dCDP. dCDP + Thioredoxin disulfide + H2O <=> Thioredoxin + CDP (R02024, EC 1.17.4.1). Catalysed by ribonucleoside-diphosphate reductase alpha chain: I607_10495; ribonucleoside-diphosphate reductase beta chain: nrdB.
6) dCDP => dCTP. ATP + dCDP <=> ADP + dCTP (R02326, EC 2.7.4.6). Catalysed by nucleoside-diphosphate kinase: I607_13000.
7) New starting compound: UDP => dUDP. dUDP + Thioredoxin disulfide + H2O <=> Thioredoxin + UDP (R02018, EC 1.17.4.1). Catalysed by ribonucleoside-diphosphate reductase alpha chain: I607_10495; ribonucleoside-diphosphate reductase beta chain: nrdB.
8) dUDP => dUTP. ATP + dUDP <=> ADP + dUTP (R02331, EC 2.7.4.6). Catalysed by nucleoside-diphosphate kinase: I607_13000.

[Guanine ribonucleotide degradation, GMP => Urate (module M00959, complete in this genome)]
1) GMP => Guanosine. GMP + H2O <=> Guanosine + Orthophosphate (R01227, EC 3.1.3.-). Catalysed by GMP/IMP 5'-nucleotidase: I607_18565.
2) Guanosine <=> Guanine. Guanosine + Orthophosphate <=> Guanine + alpha-D-Ribose 1-phosphate (R02147, EC 2.4.2.1). Catalysed by purine-nucleoside/S-methyl-5'-thioadenosine phosphorylase / adenosine deaminase: I607_12470; purine/pyrimidine-nucleoside phosphorylase: I607_05205.
3) Guanine => Xanthine. Guanine + H2O <=> Xanthine + Ammonia (R01676, EC 3.5.4.3). Catalysed by guanine deaminase: I607_07250.
4) Xanthine => Urate. Xanthine + NAD+ + H2O <=> Urate + NADH + H+ (R02103, EC 1.17.1.4). Catalysed by xanthine dehydrogenase YagR molybdenum-binding subunit: I607_13695; xanthine dehydrogenase YagS FAD-binding subunit: I607_13690; xanthine dehydrogenase small subunit: I607_07275; xanthine dehydrogenase large subunit: I607_07270; xanthine dehydrogenase YagT iron-sulfur-binding subunit: I607_13685.

[Adenine ribonucleotide degradation, AMP => Urate (module M00958, partly present)]
1) AMP => IMP. Reaction R00181. No gene is listed for this step.
2) IMP => Inosine. IMP + H2O <=> Inosine + Orthophosphate (R01126, EC 3.1.3.-). Catalysed by GMP/IMP 5'-nucleotidase: I607_18565.
3) From the substrate of step 1: AMP => Adenosine. Reaction R00183. No gene is listed for this step.
4) Adenosine => Inosine. Adenosine + H2O <=> Inosine + Ammonia (R01560, EC 3.5.4.4). Catalysed by purine-nucleoside/S-methyl-5'-thioadenosine phosphorylase / adenosine deaminase: I607_12470.
5) Inosine <=> Hypoxanthine. Inosine + Orthophosphate <=> Hypoxanthine + alpha-D-Ribose 1-phosphate (R01863, EC 2.4.2.1). Catalysed by purine-nucleoside/S-methyl-5'-thioadenosine phosphorylase / adenosine deaminase: I607_12470; purine/pyrimidine-nucleoside phosphorylase: I607_05205.
6) Hypoxanthine => Xanthine. Hypoxanthine + NAD+ + H2O <=> Xanthine + NADH + H+ (R01768, EC 1.17.1.4). Catalysed by xanthine dehydrogenase YagR molybdenum-binding subunit: I607_13695; xanthine dehydrogenase YagS FAD-binding subunit: I607_13690; xanthine dehydrogenase small subunit: I607_07275; xanthine dehydrogenase large subunit: I607_07270; xanthine dehydrogenase YagT iron-sulfur-binding subunit: I607_13685.
7) Xanthine => Urate. Reaction R02103 (I607_13695, I607_13690, I607_07275, I607_07270, I607_13685), as in step 4 of module M00959.

[Purine degradation, xanthine => urea (module M00546, partly present)]
1) Xanthine => Urate. Reaction R02103 (I607_13695, I607_13690, I607_07275, I607_07270, I607_13685), as in step 4 of module M00959.
2) Urate => 5-Hydroxyisourate. Reaction R02106 or R09514. No gene is listed for this step.
3) 5-Hydroxyisourate => 5-Hydroxy-2-oxo-4-ureido-2,5-dihydro-1H-imidazole-5-carboxylate. 5-Hydroxyisourate + H2O <=> 5-Hydroxy-2-oxo-4-ureido-2,5-dihydro-1H-imidazole-5-carboxylate (R06601, EC 3.5.2.17). Catalysed by 5-hydroxyisourate hydrolase: I607_07255.
4) 5-Hydroxy-2-oxo-4-ureido-2,5-dihydro-1H-imidazole-5-carboxylate => (S)-Allantoin. 5-Hydroxy-2-oxo-4-ureido-2,5-dihydro-1H-imidazole-5-carboxylate <=> (S)-Allantoin + CO2 (R06604, EC 4.1.1.97). Catalysed by 2-oxo-4-hydroxy-4-carboxy-5-ureidoimidazoline decarboxylase: I607_07260.
5) (S)-Allantoin <=> Allantoate. (S)-Allantoin + H2O <=> Allantoate (R02425, EC 3.5.2.5). Catalysed by allantoinase: I607_07290.
6) Allantoate <=> Urea. Reaction R02422. No gene is listed for this step.

[Further reactions]
  D-Ribose 5-phosphate => 5-Phospho-alpha-D-ribose 1-diphosphate. ATP + D-Ribose 5-phosphate <=> AMP + 5-Phospho-alpha-D-ribose 1-diphosphate (R01049, EC 2.7.6.1). Catalysed by ribose-phosphate pyrophosphokinase: I607_06930.
  1-(5'-Phosphoribosyl)-5-amino-4-imidazolecarboxamide <=> 5-Amino-4-imidazolecarboxyamide. 1-(5'-Phosphoribosyl)-5-amino-4-imidazolecarboxamide + Diphosphate <=> 5-Amino-4-imidazolecarboxyamide + 5-Phospho-alpha-D-ribose 1-diphosphate (R04378, EC 2.4.2.7). Catalysed by adenine phosphoribosyltransferase: I607_12410.
  AMP => Adenine. AMP + H2O <=> Adenine + D-Ribose 5-phosphate (R00182, EC 3.2.2.4). Catalysed by pyrimidine/purine-5'-nucleotide nucleosidase: I607_04520.
  Adenine => Hypoxanthine. Adenine + H2O <=> Hypoxanthine + Ammonia (R01244, EC 3.5.4.2). Catalysed by adenine deaminase: I607_07305.
  dAMP <=> dADP. ATP + dAMP <=> ADP + dADP (R01547, EC 2.7.4.3). Catalysed by adenylate kinase: I607_12375.
  dAMP <=> Deoxyadenosine. dAMP + H2O <=> Deoxyadenosine + Orthophosphate (R02088, EC 3.1.3.89). Catalysed by 5'-deoxynucleotidase: I607_10980, I607_11035, I607_11375.
  AMP <=> Adenine. AMP + Diphosphate <=> Adenine + 5-Phospho-alpha-D-ribose 1-diphosphate (R00190, EC 2.4.2.7). Catalysed by adenine phosphoribosyltransferase: I607_12410.
  Adenosine <=> Adenine. Adenosine + Orthophosphate <=> Adenine + alpha-D-Ribose 1-phosphate (R01561, EC 2.4.2.1). Catalysed by purine-nucleoside/S-methyl-5'-thioadenosine phosphorylase / adenosine deaminase: I607_12470; purine/pyrimidine-nucleoside phosphorylase: I607_05205.
  Xanthosine <=> Xanthine. Xanthosine + Orthophosphate <=> Xanthine + alpha-D-Ribose 1-phosphate (R02297, EC 2.4.2.1). Catalysed by purine/pyrimidine-nucleoside phosphorylase: I607_05205.
  Allantoate => (S)-Ureidoglycine. Allantoate + H2O <=> (S)-Ureidoglycine + Ammonia + CO2 (R02423, EC 3.5.3.9). Catalysed by allantoate deiminase: I607_07355.
  Urea => HCO3- + Ammonia. Urea + 2 H2O <=> HCO3- + 2 Ammonia (R13420, EC 3.5.1.5). Catalysed by urease subunit alpha: ureC (I607_14025); urease subunit beta: I607_14030; urease subunit gamma: ureA (I607_14035).
  Oxamate => Oxalate + Ammonia. Oxamate + H2O <=> Oxalate + Ammonia (R11617, EC 3.5.1.126). Catalysed by oxamate amidohydrolase: I607_07370.
  (S)-Ureidoglycine => Glycine + Oxalureate. (S)-Ureidoglycine + Glyoxylate <=> Glycine + Oxalureate (R10908, EC 2.6.1.112). Catalysed by (S)-ureidoglycine---glyoxylate transaminase: I607_07360.
  P1,P4-Bis(5'-adenosyl)tetraphosphate => ADP. P1,P4-Bis(5'-adenosyl)tetraphosphate + H2O <=> 2 ADP (R00125, EC 3.6.1.41). Catalysed by bis(5'-nucleosyl)-tetraphosphatase (symmetrical): apaH (I607_03570).
  ATP => AMP. ATP + H2O <=> AMP + Diphosphate (R00087, EC 3.6.1.9). Catalysed by nucleoside triphosphate diphosphatase: I607_03650.
  ATP => 3',5'-Cyclic AMP. ATP <=> 3',5'-Cyclic AMP + Diphosphate (R00089, EC 4.6.1.1). Catalysed by adenylate cyclase: I607_08495; adenylate cyclase, class 1: I607_13650.
  3',5'-Cyclic AMP => AMP. 3',5'-Cyclic AMP + H2O <=> AMP (R00191, EC 3.1.4.53). Catalysed by 3',5'-cyclic-AMP phosphodiesterase: I607_03075.
  dGTP => dGMP. dGTP + H2O <=> dGMP + Diphosphate (R01855, EC 3.6.1.-). Catalysed by XTP/dITP diphosphohydrolase: I607_04290.
  dGMP <=> Deoxyguanosine. dGMP + H2O <=> Deoxyguanosine + Orthophosphate (R01968, EC 3.1.3.89). Catalysed by 5'-deoxynucleotidase: I607_10980, I607_11035, I607_11375.
  dGMP <=> dGDP. ATP + dGMP <=> ADP + dGDP (R02090, EC 2.7.4.8). Catalysed by guanylate kinase: gmk.
  N6-Succino-2-amino-2'-deoxyadenylate => dZMP. N6-Succino-2-amino-2'-deoxyadenylate <=> dZMP + Fumarate (R12851, EC 4.3.2.2). Catalysed by adenylosuccinate lyase: I607_08500.
  dZMP => dZDP. dZMP + ATP <=> dZDP + ADP (R12852, EC 2.7.4.8). Catalysed by guanylate kinase: gmk.
  dZDP => dZTP. dZDP + ATP <=> dZTP + ADP (R12853, EC 2.7.4.6). Catalysed by nucleoside-diphosphate kinase: I607_13000.
  dGTP => Deoxyguanosine. dGTP + H2O <=> Deoxyguanosine + Triphosphate (R01856, EC 3.1.5.1). Catalysed by dGTPase: I607_11040.
  GTP => GMP. GTP + H2O <=> GMP + Diphosphate (R00426, EC 3.6.1.9). Catalysed by nucleoside triphosphate diphosphatase: I607_03650.
  GTP => Guanosine 3'-diphosphate 5'-triphosphate. ATP + GTP <=> AMP + Guanosine 3'-diphosphate 5'-triphosphate (R00429, EC 2.7.6.5). Catalysed by GTP pyrophosphokinase: relA (I607_03645); GTP diphosphokinase / guanosine-3',5'-bis(diphosphate) 3'-diphosphatase: I607_00670.
  Guanosine 3'-diphosphate 5'-triphosphate <=> Guanosine 3',5'-bis(diphosphate). Guanosine 3'-diphosphate 5'-triphosphate + H2O <=> Guanosine 3',5'-bis(diphosphate) + Orthophosphate (R03409, EC 3.6.1.11, 3.6.1.40). Catalysed by exopolyphosphatase / guanosine-5'-triphosphate,3'-diphosphate pyrophosphatase: I607_02540, I607_04015.
  Guanosine 3',5'-bis(diphosphate) <=> GDP. Guanosine 3',5'-bis(diphosphate) + H2O <=> GDP + Diphosphate (R00336, EC 3.1.7.2). Catalysed by GTP diphosphokinase / guanosine-3',5'-bis(diphosphate) 3'-diphosphatase: I607_00670.
  GTP => 3',5'-Cyclic GMP. GTP <=> 3',5'-Cyclic GMP + Diphosphate (R00434, EC 4.6.1.1). Catalysed by adenylate cyclase: I607_08495; adenylate cyclase, class 1: I607_13650.
  ITP => IDP. ITP + H2O <=> IDP + Orthophosphate (R00719, EC 3.6.1.73). Catalysed by inosine/xanthosine triphosphatase: I607_18560.
  IDP <=> ITP. ATP + IDP <=> ADP + ITP (R00722, EC 2.7.4.6). Catalysed by nucleoside-diphosphate kinase: I607_13000.
  ITP => IMP. ITP + H2O <=> IMP + Diphosphate (R00720, EC 3.6.1.66). Catalysed by XTP/dITP diphosphohydrolase: I607_04290; nucleoside triphosphate diphosphatase: I607_03650.
  ADP-ribose => D-Ribose 5-phosphate. ADP-ribose + H2O <=> AMP + D-Ribose 5-phosphate (R01054, EC 3.6.1.13, 3.6.1.-). Catalysed by ADP-ribose diphosphatase: I607_03065; ADP compounds hydrolase: nudE (I607_18570).
  alpha-D-Ribose 1-phosphate <=> D-Ribose 5-phosphate (R01057, EC 5.4.2.2). Catalysed by phosphoglucomutase: I607_07045.
  XTP => Xanthosine 5'-phosphate. XTP + H2O <=> Xanthosine 5'-phosphate + Diphosphate (R02720, EC 3.6.1.66). Catalysed by XTP/dITP diphosphohydrolase: I607_04290.
  dIDP <=> dITP. ATP + dIDP <=> ADP + dITP (R03530, EC 2.7.4.6). Catalysed by nucleoside-diphosphate kinase: I607_13000.
  dITP => 2'-Deoxyinosine 5'-phosphate. dITP + H2O <=> 2'-Deoxyinosine 5'-phosphate + Diphosphate (R03531, EC 3.6.1.66). Catalysed by XTP/dITP diphosphohydrolase: I607_04290.
  Sulfate => Adenylyl sulfate. ATP + Sulfate <=> Diphosphate + Adenylyl sulfate (R00529, EC 2.7.7.4). Catalysed by sulfate adenylyltransferase subunit 1: I607_05870; sulfate adenylyltransferase subunit 2: I607_05885.
  Adenylyl sulfate => 3'-Phosphoadenylyl sulfate. ATP + Adenylyl sulfate <=> ADP + 3'-Phosphoadenylyl sulfate (R00509, EC 2.7.1.25). Catalysed by adenylylsulfate kinase: I607_05880.

[Other genes on the map]
  I607_02145: adenylate cyclase

[Modules complete in this genome]
  De novo purine biosynthesis, PRPP + glutamine => IMP (M00048)
  Adenine ribonucleotide biosynthesis, IMP => ADP,ATP (M00049)
  Guanine ribonucleotide biosynthesis, IMP => GDP,GTP (M00050)
  Deoxyribonucleotide biosynthesis, ADP/GDP/CDP/UDP => dATP/dGTP/dCTP/dUTP (M00053)
  PRPP biosynthesis, ribose-5P => PRPP (M00005)
  Guanine ribonucleotide degradation, GMP => Urate (M00959)
